# Metabolic pathways - Bacillus cereus ATCC 14579 (part 3 of 7)
KEGG pathway bce01100
Organism: Bacillus cereus ATCC 14579 (Prokaryotes > Bacteria > Bacilli > Bacillus)
Genes are placed on KEGG's reference pathway by orthology. The organism may not use every step.

## Glycine cleavage system (module M00621, complete in this genome)
3. Dihydrolipoylprotein <=> Lipoylprotein. Dihydrolipoylprotein + NAD+ <=> Lipoylprotein + NADH + H+ (R03815, EC 1.8.1.4). Catalysed by dihydrolipoyl dehydrogenase: BC2776, BC3970, BC4160.
4. From the substrate of step 2: Glycine + Tetrahydrofolate <=> Ammonia + 5,10-Methylenetetrahydrofolate. Glycine + Tetrahydrofolate + NAD+ <=> 5,10-Methylenetetrahydrofolate + Ammonia + CO2 + NADH + H+ (R01221, EC 1.4.1.27). Catalysed by glycine cleavage system P protein (glycine dehydrogenase) subunit 1: BC4225; glycine cleavage system P protein (glycine dehydrogenase) subunit 2: BC4224; dihydrolipoyl dehydrogenase: BC2776, BC3970, BC4160; glycine cleavage system T protein (aminomethyltransferase): BC4226; glycine cleavage system H protein: BC4991.

## Leucine biosynthesis, 2-oxoisovalerate => 2-oxoisocaproate (module M00432, complete in this genome)
1. 3-Methyl-2-oxobutanoic acid + Acetyl-CoA <=> alpha-Isopropylmalate. alpha-Isopropylmalate + CoA <=> Acetyl-CoA + 3-Methyl-2-oxobutanoic acid + H2O (R01213, EC 2.3.3.13). Catalysed by 2-isopropylmalate synthase: BC1400.
2. alpha-Isopropylmalate => (2R,3S)-3-Isopropylmalate. alpha-Isopropylmalate <=> 2-Isopropylmaleate + H2O (R03968, EC 4.2.1.33). Catalysed by 3-isopropylmalate/(R)-2-methylmalate dehydratase large subunit: BC1402; 3-isopropylmalate/(R)-2-methylmalate dehydratase small subunit: BC1403. Then: (2R,3S)-3-Isopropylmalate <=> 2-Isopropylmaleate + H2O (R04001, EC 4.2.1.33). Catalysed by 3-isopropylmalate/(R)-2-methylmalate dehydratase large subunit: BC1402; 3-isopropylmalate/(R)-2-methylmalate dehydratase small subunit: BC1403.
3. (2R,3S)-3-Isopropylmalate <=> 4-Methyl-2-oxopentanoate. (2R,3S)-3-Isopropylmalate + NAD+ <=> (2S)-2-Isopropyl-3-oxosuccinate + NADH + H+ (R04426, EC 1.1.1.85). Catalysed by 3-isopropylmalate dehydrogenase: BC1401. Then: 4-Methyl-2-oxopentanoate + CO2 <=> (2S)-2-Isopropyl-3-oxosuccinate (R01652). Non-enzymatic.

## Fatty acid biosynthesis, initiation (module M00082, complete in this genome)
1. Acetyl-CoA <=> Malonyl-CoA. ATP + Acetyl-CoA + HCO3- <=> ADP + Orthophosphate + Malonyl-CoA (R00742, EC 6.4.1.2). Catalysed by acetyl-CoA carboxylase, biotin carboxylase subunit: BC2484, BC4183; acetyl-CoA carboxylase carboxyl transferase subunit alpha: BC4601; acetyl-CoA carboxylase carboxyl transferase subunit beta: BC4602; acetyl-CoA carboxylase biotin carboxyl carrier protein: BC2485, BC4184.
2. Malonyl-CoA <=> Malonyl-[acyl-carrier protein]. Malonyl-CoA + Acyl-carrier protein <=> CoA + Malonyl-[acyl-carrier protein] (R01626, EC 2.3.1.39). Catalysed by [acyl-carrier-protein] S-malonyltransferase: BC3850.
3. From the substrate of step 1: Acetyl-CoA <=> Acetyl-[acyl-carrier protein]. Reaction R01624. No gene is listed for this step.
4. Acetyl-[acyl-carrier protein] + Malonyl-[acyl-carrier protein] <=> Acetoacetyl-[acp]. Reaction R04355 (BC1174), as in step 1 of module M00083.
  Alternative to steps 3-4: Acetyl-CoA + Malonyl-[acyl-carrier protein] <=> Acetoacetyl-[acp]. Acetyl-CoA + Malonyl-[acyl-carrier protein] <=> Acetoacetyl-[acp] + CoA + CO2 (R10707, EC 2.3.1.180). Catalysed by 3-oxoacyl-[acyl-carrier-protein] synthase III: BC1173, BC1760.

## dTDP-L-Rha biosynthesis, Glc-1P => dTDP-L-Rha (module M00793, complete in this genome)
1. D-Glucose 1-phosphate <=> dTDP-glucose. dTTP + D-Glucose 1-phosphate <=> Diphosphate + dTDP-glucose (R02328, EC 2.7.7.24). Catalysed by glucose-1-phosphate thymidylyltransferase: BC1212.
2. dTDP-glucose <=> dTDP-4-oxo-6-deoxy-D-glucose. dTDP-glucose <=> dTDP-4-oxo-6-deoxy-D-glucose + H2O (R06513, EC 4.2.1.46). Catalysed by dTDP-glucose 4,6-dehydratase: BC1214.
3. dTDP-4-oxo-6-deoxy-D-glucose <=> dTDP-4-dehydro-beta-L-rhamnose (R06514, EC 5.1.3.13). Catalysed by dTDP-4-dehydrorhamnose 3,5-epimerase: BC1213.
4. dTDP-4-dehydro-beta-L-rhamnose <=> dTDP-L-rhamnose. dTDP-L-rhamnose + NADP+ <=> dTDP-4-dehydro-beta-L-rhamnose + NADPH + H+ (R02777, EC 1.1.1.133). Catalysed by dTDP-4-dehydrorhamnose reductase: BC1215.

## Glycogen biosynthesis, glucose-1P => glycogen/starch (module M00854, complete in this genome)
1. D-Glucose 1-phosphate <=> UDP-glucose. UTP + D-Glucose 1-phosphate <=> Diphosphate + UDP-glucose (R00289, EC 2.7.7.9). Catalysed by UTP--glucose-1-phosphate uridylyltransferase: BC4918, BC5275.
2. UDP-glucose <=> Amylose. Reaction R00292. No gene is listed for this step.
3. From the substrate of step 1: D-Glucose 1-phosphate <=> ADP-glucose. ATP + D-Glucose 1-phosphate <=> Diphosphate + ADP-glucose (R00948, EC 2.7.7.27). Catalysed by glucose-1-phosphate adenylyltransferase: BC4866.
4. ADP-glucose <=> Amylose. ADP-glucose + Amylose <=> ADP + Amylose (R02421, EC 2.4.1.21). Catalysed by starch synthase: BC4864.
5. Amylose <=> Starch (R02110, EC 2.4.1.18). Catalysed by 1,4-alpha-glucan branching enzyme: BC4867.

## Proline metabolism (module M00972, complete in this genome)
1. L-Ornithine <=> L-Glutamate 5-semialdehyde. L-Ornithine + 2-Oxoglutarate <=> L-Glutamate 5-semialdehyde + L-Glutamate (R00667, EC 2.6.1.13). Catalysed by ornithine--oxo-acid transaminase: BC1149.
2. L-Glutamate 5-semialdehyde <=> (S)-1-Pyrroline-5-carboxylate. L-Glutamate 5-semialdehyde <=> (S)-1-Pyrroline-5-carboxylate + H2O (R03314). Non-enzymatic.
3. (S)-1-Pyrroline-5-carboxylate <=> L-Proline. L-Proline + NAD+ <=> (S)-1-Pyrroline-5-carboxylate + NADH + H+ (R01248, EC 1.5.1.2). Catalysed by pyrroline-5-carboxylate reductase: BC0218, BC2977, BC3109, BC4134. Alternatively: L-Proline + NADP+ <=> (S)-1-Pyrroline-5-carboxylate + NADPH + H+ (R01251, EC 1.5.1.2). Catalysed by pyrroline-5-carboxylate reductase: BC0218, BC2977, BC3109, BC4134.
4. L-Proline <=> (S)-1-Pyrroline-5-carboxylate. L-Proline + Quinone <=> (S)-1-Pyrroline-5-carboxylate + Hydroquinone (R01253, EC 1.5.5.2). Catalysed by proline dehydrogenase: BC5006.

## Thiamine salvage pathway, HMP/HET => TMP (module M00899, complete in this genome)
1. 5-(2-Hydroxyethyl)-4-methylthiazole <=> 4-Methyl-5-(2-phosphooxyethyl)thiazole. ATP + 5-(2-Hydroxyethyl)-4-methylthiazole <=> ADP + 4-Methyl-5-(2-phosphooxyethyl)thiazole (R04448, EC 2.7.1.50). Catalysed by hydroxyethylthiazole kinase: BC0419.
2. New starting compound: 4-Amino-5-hydroxymethyl-2-methylpyrimidine <=> 4-Amino-2-methyl-5-(phosphooxymethyl)pyrimidine. ATP + 4-Amino-5-hydroxymethyl-2-methylpyrimidine <=> ADP + 4-Amino-2-methyl-5-(phosphooxymethyl)pyrimidine (R03471, EC 2.7.1.49). Catalysed by hydroxymethylpyrimidine/phosphomethylpyrimidine kinase: BC0751.
3. 4-Amino-2-methyl-5-(phosphooxymethyl)pyrimidine <=> 4-Amino-5-hydroxymethyl-2-methylpyrimidine diphosphate. ATP + 4-Amino-2-methyl-5-(phosphooxymethyl)pyrimidine <=> ADP + 4-Amino-5-hydroxymethyl-2-methylpyrimidine diphosphate (R04509, EC 2.7.4.7). Catalysed by hydroxymethylpyrimidine/phosphomethylpyrimidine kinase: BC0751.
4. 4-Amino-5-hydroxymethyl-2-methylpyrimidine diphosphate + 4-Methyl-5-(2-phosphooxyethyl)thiazole <=> Thiamin monophosphate. 4-Amino-5-hydroxymethyl-2-methylpyrimidine diphosphate + 4-Methyl-5-(2-phosphooxyethyl)thiazole <=> Diphosphate + Thiamin monophosphate (R03223, EC 2.5.1.3). Catalysed by thiamine-phosphate pyrophosphorylase: BC0420.

## C10-C20 isoprenoid biosynthesis, bacteria (module M00364, complete in this genome)
1. Dimethylallyl diphosphate + Isopentenyl diphosphate <=> Geranyl diphosphate. Dimethylallyl diphosphate + Isopentenyl diphosphate <=> Diphosphate + Geranyl diphosphate (R01658, EC 2.5.1.1). Catalysed by geranylgeranyl diphosphate synthase, type II: BC4177.
2. Geranyl diphosphate + Isopentenyl diphosphate <=> trans,trans-Farnesyl diphosphate. Geranyl diphosphate + Isopentenyl diphosphate <=> Diphosphate + trans,trans-Farnesyl diphosphate (R02003, EC 2.5.1.10). Catalysed by geranylgeranyl diphosphate synthase, type II: BC4177.
3. trans,trans-Farnesyl diphosphate + Isopentenyl diphosphate <=> Geranylgeranyl diphosphate. trans,trans-Farnesyl diphosphate + Isopentenyl diphosphate <=> Diphosphate + Geranylgeranyl diphosphate (R02061, EC 2.5.1.29). Catalysed by geranylgeranyl diphosphate synthase, type II: BC4177.

## UDP-Glc biosynthesis, Glc => UDP-Glc (module M00549, complete in this genome)
1. alpha-D-Glucose <=> alpha-D-Glucose 6-phosphate. ATP + alpha-D-Glucose <=> ADP + alpha-D-Glucose 6-phosphate (R01786, EC 2.7.1.2). Catalysed by glucokinase: BC4260.
2. alpha-D-Glucose 6-phosphate <=> D-Glucose 1-phosphate. D-Glucose 1-phosphate <=> alpha-D-Glucose 6-phosphate (R00959, EC 5.4.2.2). Catalysed by phosphoglucomutase: BC4919.
3. D-Glucose 1-phosphate <=> UDP-glucose. Reaction R00289 (BC4918, BC5275), as in step 1 of module M00854.

## Pyruvate oxidation, pyruvate => acetyl-CoA (module M00307, complete in this genome)
1. Pyruvate + Thiamin diphosphate => 2-(alpha-Hydroxyethyl)thiamine diphosphate. Pyruvate + Thiamin diphosphate <=> 2-(alpha-Hydroxyethyl)thiamine diphosphate + CO2 (R00014, EC 1.2.4.1, 2.2.1.6). Catalysed by pyruvate dehydrogenase E1 component subunit alpha: BC3973; pyruvate dehydrogenase E1 component subunit beta: BC3972; acetolactate synthase I/II/III large subunit: BC0883, BC1777; acetolactate synthase I/III small subunit: BC1398.
2. 2-(alpha-Hydroxyethyl)thiamine diphosphate + Enzyme N6-(lipoyl)lysine <=> [Dihydrolipoyllysine-residue acetyltransferase] S-acetyldihydrolipoyllysine + Thiamin diphosphate (R03270, EC 1.2.4.1). Catalysed by pyruvate dehydrogenase E1 component subunit alpha: BC3973; pyruvate dehydrogenase E1 component subunit beta: BC3972.
3. [Dihydrolipoyllysine-residue acetyltransferase] S-acetyldihydrolipoyllysine => Acetyl-CoA + Enzyme N6-(dihydrolipoyl)lysine. Acetyl-CoA + Enzyme N6-(dihydrolipoyl)lysine <=> CoA + [Dihydrolipoyllysine-residue acetyltransferase] S-acetyldihydrolipoyllysine (R02569, EC 2.3.1.12). Catalysed by pyruvate dehydrogenase E2 component (dihydrolipoyllysine-residue acetyltransferase): BC2777, BC3971.
  Alternative to steps 1-3: Pyruvate <=> Acetyl-CoA. Pyruvate + CoA + NAD+ <=> Acetyl-CoA + CO2 + NADH + H+ (R00209, EC 1.2.1.104). Catalysed by pyruvate dehydrogenase E1 component subunit alpha: BC3973; pyruvate dehydrogenase E1 component subunit beta: BC3972; dihydrolipoyl dehydrogenase: BC2776, BC3970, BC4160; pyruvate dehydrogenase E2 component (dihydrolipoyllysine-residue acetyltransferase): BC2777, BC3971. Alternatively: 2 Reduced ferredoxin + Acetyl-CoA + CO2 + 2 H+ <=> 2 Oxidized ferredoxin + Pyruvate + CoA (R01196, EC 1.2.7.11). Catalysed by 2-oxoglutarate/2-oxoacid ferredoxin oxidoreductase subunit alpha: BC3774; 2-oxoglutarate/2-oxoacid ferredoxin oxidoreductase subunit beta: BC3773.
4. Enzyme N6-(dihydrolipoyl)lysine <=> Enzyme N6-(lipoyl)lysine. Reaction R07618 (BC2776, BC3970, BC4160), as in step 6 of module M00009.

## Phosphatidylethanolamine (PE) biosynthesis, PA => PS => PE (module M00093, complete in this genome)
1. Phosphatidate <=> CDP-diacylglycerol. CTP + Phosphatidate <=> Diphosphate + CDP-diacylglycerol (R01799, EC 2.7.7.41). Catalysed by phosphatidate cytidylyltransferase: BC3820.
2. CDP-diacylglycerol <=> Phosphatidylserine. CDP-diacylglycerol + L-Serine <=> CMP + Phosphatidylserine (R01800, EC 2.7.8.8). Catalysed by CDP-diacylglycerol---serine O-phosphatidyltransferase: BC0976, BC1416, BC3509.
3. Phosphatidylserine <=> Phosphatidylethanolamine. Phosphatidylserine <=> Phosphatidylethanolamine + CO2 (R02055, EC 4.1.1.65). Catalysed by phosphatidylserine decarboxylase: BC4335.

## Arginine biosynthesis, ornithine => arginine (module M00844, complete in this genome)
1. Carbamoyl phosphate + L-Ornithine <=> L-Citrulline. Carbamoyl phosphate + L-Ornithine <=> Orthophosphate + L-Citrulline (R01398, EC 2.1.3.3). Catalysed by ornithine carbamoyltransferase: BC0407, BC4126.
2. L-Citrulline + L-Aspartate <=> N-(L-Arginino)succinate. ATP + L-Citrulline + L-Aspartate <=> AMP + Diphosphate + N-(L-Arginino)succinate (R01954, EC 6.3.4.5). Catalysed by argininosuccinate synthase: BC4630.
3. N-(L-Arginino)succinate <=> L-Arginine + Fumarate. N-(L-Arginino)succinate <=> Fumarate + L-Arginine (R01086, EC 4.3.2.1). Catalysed by argininosuccinate lyase: BC3550, BC4629.

## Lipoic acid biosynthesis, animals and bacteria, octanoyl-ACP => dihydrolipoyl-H => dihydrolipoyl-E2 (module M00883, complete in this genome)
1. Octanoyl-[acp] <=> [Glycine cleavage system H]-N6-octanoyl-L-lysine. Octanoyl-[acp] + Glycine cleavage system H <=> [Glycine cleavage system H]-N6-octanoyl-L-lysine + Acyl-carrier protein (R12428, EC 2.3.1.181). Catalysed by lipoyl(octanoyl) transferase: BC4209.
2. [Glycine cleavage system H]-N6-octanoyl-L-lysine <=> Dihydrolipoylprotein. [Glycine cleavage system H]-N6-octanoyl-L-lysine + [Fe-S] cluster scaffold protein carrying a [4Fe-4S]2+ cluster + 2 S-Adenosyl-L-methionine + 2 Reduced [2Fe-2S] ferredoxin + 8 H+ <=> Dihydrolipoylprotein + [Fe-S] cluster scaffold protein + 2 Hydrogen sulfide + 4 Fe2+ + 2 L-Methionine + 2 5'-Deoxyadenosine + 2 Oxidized [2Fe-2S] ferredoxin (R12424, EC 2.8.1.8). Catalysed by lipoyl synthase: BC4973.
3. Dihydrolipoylprotein <=> Enzyme N6-(dihydrolipoyl)lysine. Dihydrolipoylprotein + Lipoyl-carrier protein E2 <=> Glycine cleavage system H + Enzyme N6-(dihydrolipoyl)lysine (R12432, EC 2.3.1.204). Catalysed by lipoyl-[GcvH]:protein N-lipoyltransferase: BC5386.

## UDP-yelosamine biosynthesis, UDP-GlcNAc => UDP-yelosamine (module M01033, complete in this genome)
1. UDP-N-acetyl-alpha-D-glucosamine <=> UDP-2-acetamido-4-dehydro-2,6-dideoxyglucose. UDP-N-acetyl-alpha-D-glucosamine <=> UDP-2-acetamido-4-dehydro-2,6-dideoxyglucose + H2O (R10266, EC 4.2.1.135). Catalysed by UDP-N-acetylglucosamine 4,6-dehydratase: BC5274; UDP-N-acetylglucosamine 4,6-dehydratase: BC3750.
2. UDP-2-acetamido-4-dehydro-2,6-dideoxyglucose <=> UDP-2-acetamido-4-amino-2,4,6-trideoxy-D-galactose. UDP-2-acetamido-4-dehydro-2,6-dideoxyglucose + L-Glutamate <=> UDP-2-acetamido-4-amino-2,4,6-trideoxy-D-galactose + 2-Oxoglutarate (R13442, EC 2.6.1.-). Catalysed by UDP-4-amino-4,6-dideoxy-N-acetyl-beta-L-altrosamine / UDP-2-acetamido-4-dehydro-2,6-dideoxyglucose transaminase: BC5273.
3. UDP-2-acetamido-4-amino-2,4,6-trideoxy-D-galactose <=> UDP-yelosamine. ATP + UDP-2-acetamido-4-amino-2,4,6-trideoxy-D-galactose + 2-Oxoglutarate <=> ADP + Orthophosphate + UDP-yelosamine (R13401, EC 6.3.2.65). Catalysed by UDP-2-acetamido-4-amino-2,4,6-trideoxy-alpha-D-galactose:2-oxoglutarate ligase: BC5272.

## Cysteine biosynthesis, serine => cysteine (module M00021, complete in this genome)
1. L-Serine <=> O-Acetyl-L-serine. L-Serine + Acetyl-CoA <=> O-Acetyl-L-serine + CoA (R00586, EC 2.3.1.30). Catalysed by serine O-acetyltransferase: BC0109.
2. O-Acetyl-L-serine + Hydrogen sulfide <=> L-Cysteine. O-Acetyl-L-serine + Hydrogen sulfide <=> L-Cysteine + Acetate (R00897, EC 2.5.1.47). Catalysed by cysteine synthase: BC0075, BC1763.

## GABA biosynthesis, eukaryotes, putrescine => GABA (module M00135, complete in this genome)
1. Putrescine <=> N-Acetylputrescine. Reaction R01156. No gene is listed for this step.
2. N-Acetylputrescine <=> N4-Acetylaminobutanal. N-Acetylputrescine + H2O + Oxygen <=> N4-Acetylaminobutanal + Ammonia + Hydrogen peroxide (R04025, EC 1.4.3.4). Catalysed by monoamine oxidase: BC1925, BC2016.
3. N4-Acetylaminobutanal <=> 4-Acetamidobutanoate. N4-Acetylaminobutanal + NAD+ + H2O <=> 4-Acetamidobutanoate + NADH + H+ (R05050, EC 1.2.1.3). Catalysed by aldehyde dehydrogenase (NAD+): BC1285, BC2832, BC3555.
4. 4-Acetamidobutanoate <=> 4-Aminobutanoate. Reaction R01987. No gene is listed for this step.

## Phosphate acetyltransferase-acetate kinase pathway, acetyl-CoA => acetate (module M00579, complete in this genome)
1. Acetyl-CoA <=> Acetyl phosphate. Acetyl-CoA + Orthophosphate <=> CoA + Acetyl phosphate (R00230, EC 2.3.1.8). Catalysed by phosphate acetyltransferase: BC5387.
2. Acetyl phosphate <=> Acetate. ATP + Acetate <=> ADP + Acetyl phosphate (R00315, EC 2.7.2.1). Catalysed by acetate kinase: BC4637.

## UDP-XylNAc biosynthesis, UDP-GlcNAc => UDP-XylNAc (module M01005, complete in this genome)
1. UDP-N-acetyl-alpha-D-glucosamine <=> UDP-N-acetyl-2-amino-2-deoxy-D-glucuronate. UDP-N-acetyl-alpha-D-glucosamine + 2 NAD+ + H2O <=> UDP-N-acetyl-2-amino-2-deoxy-D-glucuronate + 2 NADH + 2 H+ (R00421, EC 1.1.1.136). Catalysed by UDP-N-acetyl-D-glucosamine dehydrogenase: BC0487.
2. UDP-N-acetyl-2-amino-2-deoxy-D-glucuronate <=> UDP-N-acetyl-alpha-D-xylosamine. UDP-N-acetyl-2-amino-2-deoxy-D-glucuronate <=> UDP-N-acetyl-alpha-D-xylosamine + CO2 (R13350, EC 4.1.1.128). Catalysed by UDP-N-acetyl-alpha-D-glucosaminuronate decarboxylase: BC0488.

## beta-Oxidation (module M00087, partly present)
1. Palmitoyl-CoA <=> trans-Hexadec-2-enoyl-CoA. Reaction R01279. No gene is listed for this step.
2. trans-Hexadec-2-enoyl-CoA <=> (S)-3-Hydroxyhexadecanoyl-CoA. (S)-3-Hydroxyhexadecanoyl-CoA <=> trans-Hexadec-2-enoyl-CoA + H2O (R04738, EC 4.2.1.17). Catalysed by enoyl-CoA hydratase: BC4524.
3. (S)-3-Hydroxyhexadecanoyl-CoA <=> 3-Oxopalmitoyl-CoA. (S)-3-Hydroxyhexadecanoyl-CoA + NAD+ <=> 3-Oxopalmitoyl-CoA + NADH + H+ (R04737, EC 1.1.1.35). Catalysed by 3-hydroxyacyl-CoA dehydrogenase: BC5004.
4. 3-Oxopalmitoyl-CoA <=> Tetradecanoyl-CoA + Acetyl-CoA. Tetradecanoyl-CoA + Acetyl-CoA <=> CoA + 3-Oxopalmitoyl-CoA (R03991, EC 2.3.1.16). Catalysed by acetyl-CoA acyltransferase: BC5003.
5. Tetradecanoyl-CoA <=> trans-Tetradec-2-enoyl-CoA. Reaction R03990. No gene is listed for this step.
6. trans-Tetradec-2-enoyl-CoA <=> (S)-3-Hydroxytetradecanoyl-CoA. (S)-3-Hydroxytetradecanoyl-CoA <=> trans-Tetradec-2-enoyl-CoA + H2O (R04740, EC 4.2.1.17). Catalysed by enoyl-CoA hydratase: BC4524.
7. (S)-3-Hydroxytetradecanoyl-CoA <=> 3-Oxotetradecanoyl-CoA. (S)-3-Hydroxytetradecanoyl-CoA + NAD+ <=> 3-Oxotetradecanoyl-CoA + NADH (R04739, EC 1.1.1.35). Catalysed by 3-hydroxyacyl-CoA dehydrogenase: BC5004.
8. 3-Oxotetradecanoyl-CoA <=> Lauroyl-CoA + Acetyl-CoA. Lauroyl-CoA + Acetyl-CoA <=> CoA + 3-Oxotetradecanoyl-CoA (R03858, EC 2.3.1.16). Catalysed by acetyl-CoA acyltransferase: BC5003.
9. Lauroyl-CoA <=> 2-trans-Dodecenoyl-CoA. Reaction R03857. No gene is listed for this step.
10. 2-trans-Dodecenoyl-CoA <=> (S)-3-Hydroxydodecanoyl-CoA. (S)-3-Hydroxydodecanoyl-CoA <=> 2-trans-Dodecenoyl-CoA + H2O (R04170, EC 4.2.1.17). Catalysed by enoyl-CoA hydratase: BC4524.
11. (S)-3-Hydroxydodecanoyl-CoA <=> 3-Oxododecanoyl-CoA. (S)-3-Hydroxydodecanoyl-CoA + NAD+ <=> 3-Oxododecanoyl-CoA + NADH + H+ (R04741, EC 1.1.1.35). Catalysed by 3-hydroxyacyl-CoA dehydrogenase: BC5004.
12. 3-Oxododecanoyl-CoA <=> Decanoyl-CoA + Acetyl-CoA. Decanoyl-CoA + Acetyl-CoA <=> CoA + 3-Oxododecanoyl-CoA (R04742, EC 2.3.1.16). Catalysed by acetyl-CoA acyltransferase: BC5003.
13. Decanoyl-CoA <=> trans-Dec-2-enoyl-CoA. Reaction R04754. No gene is listed for this step.
14. trans-Dec-2-enoyl-CoA <=> (S)-Hydroxydecanoyl-CoA. (S)-Hydroxydecanoyl-CoA <=> trans-Dec-2-enoyl-CoA + H2O (R04744, EC 4.2.1.17). Catalysed by enoyl-CoA hydratase: BC4524.
15. (S)-Hydroxydecanoyl-CoA <=> 3-Oxodecanoyl-CoA. (S)-Hydroxydecanoyl-CoA + NAD+ <=> 3-Oxodecanoyl-CoA + NADH + H+ (R04743, EC 1.1.1.35). Catalysed by 3-hydroxyacyl-CoA dehydrogenase: BC5004.
16. 3-Oxodecanoyl-CoA <=> Octanoyl-CoA + Acetyl-CoA. Octanoyl-CoA + Acetyl-CoA <=> CoA + 3-Oxodecanoyl-CoA (R03778, EC 2.3.1.16). Catalysed by acetyl-CoA acyltransferase: BC5003.
17. Octanoyl-CoA <=> trans-Oct-2-enoyl-CoA. Reaction R03777. No gene is listed for this step.
18. trans-Oct-2-enoyl-CoA <=> (S)-3-Hydroxyoctanoyl-CoA. (S)-3-Hydroxyoctanoyl-CoA <=> trans-Oct-2-enoyl-CoA + H2O (R04746, EC 4.2.1.17). Catalysed by enoyl-CoA hydratase: BC4524.
19. (S)-3-Hydroxyoctanoyl-CoA <=> 3-Oxooctanoyl-CoA. (S)-3-Hydroxyoctanoyl-CoA + NAD+ <=> 3-Oxooctanoyl-CoA + NADH + H+ (R04745, EC 1.1.1.35). Catalysed by 3-hydroxyacyl-CoA dehydrogenase: BC5004.
20. 3-Oxooctanoyl-CoA <=> Hexanoyl-CoA + Acetyl-CoA. Hexanoyl-CoA + Acetyl-CoA <=> CoA + 3-Oxooctanoyl-CoA (R04747, EC 2.3.1.16). Catalysed by acetyl-CoA acyltransferase: BC5003.
21. Hexanoyl-CoA <=> trans-Hex-2-enoyl-CoA. Hexanoyl-CoA + FAD <=> trans-Hex-2-enoyl-CoA + FADH2 (R04751, EC 1.3.8.1). Catalysed by butyryl-CoA dehydrogenase: BC5341.
22. trans-Hex-2-enoyl-CoA <=> (S)-Hydroxyhexanoyl-CoA. Reaction R04749. No gene is listed for this step.
23. (S)-Hydroxyhexanoyl-CoA <=> 3-Oxohexanoyl-CoA. (S)-Hydroxyhexanoyl-CoA + NAD+ <=> 3-Oxohexanoyl-CoA + NADH + H+ (R04748, EC 1.1.1.35). Catalysed by 3-hydroxyacyl-CoA dehydrogenase: BC5004.
24. 3-Oxohexanoyl-CoA <=> Butanoyl-CoA + Acetyl-CoA. Acetyl-CoA + Butanoyl-CoA <=> CoA + 3-Oxohexanoyl-CoA (R01177, EC 2.3.1.16, 2.3.1.9). Catalysed by acetyl-CoA C-acetyltransferase: BC3627, BC4023, BC5344; acetyl-CoA acyltransferase: BC5003.
25. Butanoyl-CoA <=> Crotonoyl-CoA. Butanoyl-CoA + FAD <=> FADH2 + Crotonoyl-CoA (R01175, EC 1.3.8.1). Catalysed by butyryl-CoA dehydrogenase: BC5341.
26. Crotonoyl-CoA <=> (S)-3-Hydroxybutanoyl-CoA. (S)-3-Hydroxybutanoyl-CoA <=> Crotonoyl-CoA + H2O (R03026, EC 4.2.1.150, 4.2.1.17). Catalysed by short-chain-enoyl-CoA hydratase: BC2487; enoyl-CoA hydratase: BC4524.
27. (S)-3-Hydroxybutanoyl-CoA <=> Acetoacetyl-CoA. (S)-3-Hydroxybutanoyl-CoA + NAD+ <=> Acetoacetyl-CoA + NADH + H+ (R01975, EC 1.1.1.35). Catalysed by 3-hydroxyacyl-CoA dehydrogenase: BC5004.
28. Acetoacetyl-CoA <=> Acetyl-CoA. 2 Acetyl-CoA <=> CoA + Acetoacetyl-CoA (R00238, EC 2.3.1.16, 2.3.1.9). Catalysed by acetyl-CoA C-acetyltransferase: BC3627, BC4023, BC5344; acetyl-CoA acyltransferase: BC5003.

## Pentose phosphate pathway (Pentose phosphate cycle) (module M00004, partly present)
1. beta-D-Glucose 6-phosphate <=> D-Glucono-1,5-lactone 6-phosphate. Reaction R02736 or R10907. No gene is listed for this step.
2. D-Glucono-1,5-lactone 6-phosphate <=> 6-Phospho-D-gluconate. D-Glucono-1,5-lactone 6-phosphate + H2O <=> 6-Phospho-D-gluconate (R02035, EC 3.1.1.31). Catalysed by 6-phosphogluconolactonase: BC3368.
3. 6-Phospho-D-gluconate <=> D-Ribulose 5-phosphate. 6-Phospho-D-gluconate + NADP+ <=> D-Ribulose 5-phosphate + CO2 + NADPH + H+ (R01528, EC 1.1.1.44). Catalysed by 6-phosphogluconate dehydrogenase: BC2225, BC3372. Alternatively: 6-Phospho-D-gluconate + NAD+ <=> D-Ribulose 5-phosphate + CO2 + NADH + H+ (R10221, EC 1.1.1.343). Catalysed by 6-phosphogluconate dehydrogenase: BC2225, BC3372.
4. D-Ribulose 5-phosphate <=> D-Xylulose 5-phosphate. Reaction R01529 (BC3858), as in step 4 of module M00007.
5. From the product of step 3: D-Ribulose 5-phosphate <=> D-Ribose 5-phosphate. Reaction R01056 (BC2796, BC5318), as in step 5 of module M00007.
6. D-Ribose 5-phosphate + D-Xylulose 5-phosphate <=> Sedoheptulose 7-phosphate + D-Glyceraldehyde 3-phosphate. Reaction R01641 (BC3682), as in step 3 of module M00007.
7. Sedoheptulose 7-phosphate + D-Glyceraldehyde 3-phosphate <=> D-Erythrose 4-phosphate + D-Fructose 6-phosphate. Reaction R08575 (BC0665, BC3371), as in step 2 of module M00007.
8. D-Erythrose 4-phosphate + D-Xylulose 5-phosphate <=> D-Fructose 6-phosphate + D-Glyceraldehyde 3-phosphate. Reaction R01067 (BC3682), as in step 1 of module M00007.
9. D-Fructose 6-phosphate <=> alpha-D-Glucose 6-phosphate. alpha-D-Glucose 6-phosphate <=> D-Fructose 6-phosphate (R13199, EC 5.3.1.9). Catalysed by glucose-6-phosphate isomerase: BC4898.
10. alpha-D-Glucose 6-phosphate <=> beta-D-Glucose 6-phosphate (R02739, EC 5.3.1.9). Catalysed by glucose-6-phosphate isomerase: BC4898.

## Heme biosynthesis, plants and bacteria, glutamate => heme (module M00121, partly present)
1. L-Glutamate <=> L-Glutamyl-tRNA(Glu). tRNA(Glu) + L-Glutamate + ATP <=> L-Glutamyl-tRNA(Glu) + Diphosphate + AMP (R05578, EC 6.1.1.24). Catalysed by nondiscriminating glutamyl-tRNA synthetase: BC0108.
2. L-Glutamyl-tRNA(Glu) <=> (S)-4-Amino-5-oxopentanoate. Reaction R04109 (BC4473), as in step 1 of module M00926.
3. (S)-4-Amino-5-oxopentanoate <=> 5-Aminolevulinate. Reaction R02272 (BC0512, BC4468), as in step 2 of module M00926.
4. 5-Aminolevulinate <=> Porphobilinogen. Reaction R00036 (BC4469), as in step 3 of module M00926.
5. Porphobilinogen <=> Hydroxymethylbilane. Reaction R00084 (BC4471), as in step 4 of module M00926.
6. Hydroxymethylbilane <=> Uroporphyrinogen III. Reaction R03165 (BC4470, BC2134), as in step 5 of module M00926.
7. Uroporphyrinogen III <=> Coproporphyrinogen III. Reaction R03197 (BC1068), as in step 6 of module M00926.
8. Coproporphyrinogen III <=> Protoporphyrinogen IX. Coproporphyrinogen III + 2 S-Adenosyl-L-methionine <=> Protoporphyrinogen IX + 2 CO2 + 2 L-Methionine + 2 5'-Deoxyadenosine (R06895, EC 1.3.98.3). Catalysed by oxygen-independent coproporphyrinogen III oxidase: BC0889, BC4315.
9. Protoporphyrinogen IX <=> Protoporphyrin. Protoporphyrinogen IX + 3 Oxygen <=> Protoporphyrin + 3 Hydrogen peroxide (R03222, EC 1.3.3.4). Catalysed by protoporphyrinogen/coproporphyrinogen III oxidase: BC1070, BC2354.
10. Protoporphyrin <=> Heme. Protoporphyrin + Fe2+ <=> Heme + 2 H+ (R00310, EC 4.98.1.1). Catalysed by protoporphyrin/coproporphyrin ferrochelatase: BC1069, BC1154.

## Reductive pentose phosphate cycle (Calvin cycle) (module M00165, partly present)
1. CO2 + D-Ribulose 1,5-bisphosphate <=> 3-Phospho-D-glycerate. Reaction R00024. No gene is listed for this step.
2. 3-Phospho-D-glycerate <=> 3-Phospho-D-glyceroyl phosphate. Reaction R01512. No gene is listed for this step.
3. 3-Phospho-D-glyceroyl phosphate <=> D-Glyceraldehyde 3-phosphate. D-Glyceraldehyde 3-phosphate + Orthophosphate + NAD+ <=> 3-Phospho-D-glyceroyl phosphate + NADH + H+ (R01061, EC 1.2.1.12, 1.2.1.59). Catalysed by glyceraldehyde 3-phosphate dehydrogenase (phosphorylating): BC5140; glyceraldehyde-3-phosphate dehydrogenase (NAD(P)+) (phosphorylating): BC4583. Alternatively: D-Glyceraldehyde 3-phosphate + Orthophosphate + NADP+ <=> 3-Phospho-D-glyceroyl phosphate + NADPH + H+ (R01063, EC 1.2.1.59). Catalysed by glyceraldehyde-3-phosphate dehydrogenase (NAD(P)+) (phosphorylating): BC4583.
4. D-Glyceraldehyde 3-phosphate <=> Glycerone phosphate. Reaction R01015. No gene is listed for this step.
5. D-Glyceraldehyde 3-phosphate + Glycerone phosphate <=> D-Fructose 1,6-bisphosphate. D-Fructose 1,6-bisphosphate <=> Glycerone phosphate + D-Glyceraldehyde 3-phosphate (R01068, EC 4.1.2.13). Catalysed by fructose-bisphosphate aldolase, class II: BC5335.
6. D-Fructose 1,6-bisphosphate <=> D-Fructose 6-phosphate. D-Fructose 1,6-bisphosphate + H2O <=> D-Fructose 6-phosphate + Orthophosphate (R00762, EC 3.1.3.11). Catalysed by fructose-1,6-bisphosphatase II: BC4962, BC5333.
7. D-Fructose 6-phosphate + D-Glyceraldehyde 3-phosphate <=> D-Erythrose 4-phosphate + D-Xylulose 5-phosphate. Reaction R01067 (BC3682), as in step 1 of module M00007.
8. D-Erythrose 4-phosphate + Glycerone phosphate <=> Sedoheptulose 1,7-bisphosphate. Sedoheptulose 1,7-bisphosphate <=> Glycerone phosphate + D-Erythrose 4-phosphate (R01829, EC 4.1.2.13). Catalysed by fructose-bisphosphate aldolase, class II: BC5335.
9. From the product of step 7: D-Erythrose 4-phosphate + D-Fructose 6-phosphate <=> Sedoheptulose 7-phosphate + D-Glyceraldehyde 3-phosphate. Reaction R08575 (BC0665, BC3371), as in step 2 of module M00007.
10. From the product of step 8: Sedoheptulose 1,7-bisphosphate <=> Sedoheptulose 7-phosphate. Reaction R01845. No gene is listed for this step.
11. Sedoheptulose 7-phosphate + D-Glyceraldehyde 3-phosphate <=> D-Ribose 5-phosphate + D-Xylulose 5-phosphate. Reaction R01641 (BC3682), as in step 3 of module M00007.
12. D-Ribose 5-phosphate <=> D-Ribulose 5-phosphate. Reaction R01056 (BC2796, BC5318), as in step 5 of module M00007.
13. From the product of step 11: D-Xylulose 5-phosphate <=> D-Ribulose 5-phosphate. Reaction R01529 (BC3858), as in step 4 of module M00007.
14. D-Ribulose 5-phosphate <=> D-Ribulose 1,5-bisphosphate. Reaction R01523. No gene is listed for this step.

## Glycolysis (Embden-Meyerhof pathway), glucose => pyruvate (module M00001, partly present)
1. alpha-D-Glucose <=> alpha-D-Glucose 6-phosphate. Reaction R01786 (BC4260), as in step 1 of module M00549.
2. alpha-D-Glucose 6-phosphate <=> D-Fructose 6-phosphate. Reaction R13199 (BC4898), as in step 9 of module M00004.
3. D-Fructose 6-phosphate <=> D-Fructose 1,6-bisphosphate. ATP + D-Fructose 6-phosphate <=> ADP + D-Fructose 1,6-bisphosphate (R00756, EC 2.7.1.11). Catalysed by 6-phosphofructokinase 1: BC4600.
4. D-Fructose 1,6-bisphosphate <=> Glycerone phosphate + D-Glyceraldehyde 3-phosphate. Reaction R01068 (BC5335), as in step 5 of module M00165.
5. Glycerone phosphate <=> D-Glyceraldehyde 3-phosphate. Reaction R01015. No gene is listed for this step.
6. D-Glyceraldehyde 3-phosphate <=> 3-Phospho-D-glyceroyl phosphate. Reaction R01061 (BC5140, BC4583), as in step 3 of module M00165. Alternatively: Reaction R01063 (BC4583), as in step 3 of module M00165.
7. 3-Phospho-D-glyceroyl phosphate <=> 3-Phospho-D-glycerate. Reaction R01512. No gene is listed for this step.
8. 3-Phospho-D-glycerate <=> 2-Phospho-D-glycerate. 2-Phospho-D-glycerate <=> 3-Phospho-D-glycerate (R01518, EC 5.4.2.11, 5.4.2.12). Catalysed by 2,3-bisphosphoglycerate-dependent phosphoglycerate mutase: BC1691, BC2059, BC2435, BC3745, BC4971; 2,3-bisphosphoglycerate-independent phosphoglycerate mutase: BC5136.
9. 2-Phospho-D-glycerate <=> Phosphoenolpyruvate. 2-Phospho-D-glycerate <=> Phosphoenolpyruvate + H2O (R00658, EC 4.2.1.11). Catalysed by enolase 1/2/3: BC5135.
10. Phosphoenolpyruvate <=> Pyruvate. ATP + Pyruvate <=> ADP + Phosphoenolpyruvate (R00200, EC 2.7.1.40). Catalysed by pyruvate kinase: BC3323, BC4599.

## Lysine biosynthesis, succinyl-DAP pathway, aspartate => lysine (module M00016, partly present)
1. L-Aspartate <=> 4-Phospho-L-aspartate. Reaction R00480 (BC1748, BC3798), as in step 1 of module M00525.
2. 4-Phospho-L-aspartate <=> L-Aspartate 4-semialdehyde. Reaction R02291 (BC2363, BC3799), as in step 2 of module M00525.
3. L-Aspartate 4-semialdehyde <=> (2S,4S)-4-Hydroxy-2,3,4,5-tetrahydrodipicolinate. Reaction R10147 (BC2833, BC3797), as in step 3 of module M00525.
4. (2S,4S)-4-Hydroxy-2,3,4,5-tetrahydrodipicolinate <=> 2,3,4,5-Tetrahydrodipicolinate. Reaction R04198 (BC1532), as in step 4 of module M00525. Alternatively: Reaction R04199 (BC1532), as in step 4 of module M00525.
5. 2,3,4,5-Tetrahydrodipicolinate <=> N-Succinyl-2-L-amino-6-oxoheptanedioate. Reaction R04365. No gene is listed for this step.
6. N-Succinyl-2-L-amino-6-oxoheptanedioate <=> N-Succinyl-LL-2,6-diaminoheptanedioate. N-Succinyl-LL-2,6-diaminoheptanedioate + 2-Oxoglutarate <=> N-Succinyl-2-L-amino-6-oxoheptanedioate + L-Glutamate (R04475, EC 2.6.1.17). Catalysed by acetylornithine/N-succinyldiaminopimelate aminotransferase: BC3007, BC4127.
7. N-Succinyl-LL-2,6-diaminoheptanedioate <=> LL-2,6-Diaminoheptanedioate. N-Succinyl-LL-2,6-diaminoheptanedioate + H2O <=> Succinate + LL-2,6-Diaminoheptanedioate (R02734, EC 3.5.1.18). Catalysed by succinyl-diaminopimelate desuccinylase: BC4702.
8. LL-2,6-Diaminoheptanedioate <=> meso-2,6-Diaminoheptanedioate. Reaction R02735 (BC4936), as in step 8 of module M00525.
9. meso-2,6-Diaminoheptanedioate <=> L-Lysine. Reaction R00451 (BC1419), as in step 9 of module M00525.

## Menaquinone biosynthesis, chorismate (+ polyprenyl-PP) => menaquinol (module M00116, partly present)
1. Chorismate <=> Isochorismate (R01717, EC 5.4.4.2). Catalysed by isochorismate synthase: BC2303; menaquinone-specific isochorismate synthase: BC4856.
2. Isochorismate <=> 2-Succinyl-5-enolpyruvyl-6-hydroxy-3-cyclohexene-1-carboxylate. Isochorismate + 2-Oxoglutarate <=> 2-Succinyl-5-enolpyruvyl-6-hydroxy-3-cyclohexene-1-carboxylate + CO2 (R08165, EC 2.2.1.9). Catalysed by 2-succinyl-5-enolpyruvyl-6-hydroxy-3-cyclohexene-1-carboxylate synthase: BC4855.
3. 2-Succinyl-5-enolpyruvyl-6-hydroxy-3-cyclohexene-1-carboxylate <=> (1R,6R)-6-Hydroxy-2-succinylcyclohexa-2,4-diene-1-carboxylate. 2-Succinyl-5-enolpyruvyl-6-hydroxy-3-cyclohexene-1-carboxylate <=> (1R,6R)-6-Hydroxy-2-succinylcyclohexa-2,4-diene-1-carboxylate + Pyruvate (R08166, EC 4.2.99.20). Catalysed by 2-succinyl-6-hydroxy-2,4-cyclohexadiene-1-carboxylate synthase: BC4854.
4. (1R,6R)-6-Hydroxy-2-succinylcyclohexa-2,4-diene-1-carboxylate <=> 2-Succinylbenzoate. Reaction R04031. No gene is listed for this step.
5. 2-Succinylbenzoate <=> 2-Succinylbenzoyl-CoA. ATP + 2-Succinylbenzoate + CoA <=> AMP + Diphosphate + 2-Succinylbenzoyl-CoA (R04030, EC 6.2.1.26). Catalysed by o-succinylbenzoate---CoA ligase: BC4851.
6. 2-Succinylbenzoyl-CoA <=> 1,4-Dihydroxy-2-naphthoyl-CoA. 2-Succinylbenzoyl-CoA <=> 1,4-Dihydroxy-2-naphthoyl-CoA + H2O (R07263, EC 4.1.3.36). Catalysed by naphthoate synthase: BC4853.
7. 1,4-Dihydroxy-2-naphthoyl-CoA <=> 1,4-Dihydroxy-2-naphthoate. 1,4-Dihydroxy-2-naphthoyl-CoA + H2O <=> 1,4-Dihydroxy-2-naphthoate + CoA (R07262, EC 3.1.2.28). Catalysed by 1,4-dihydroxy-2-naphthoyl-CoA hydrolase: BC4915.
8. 1,4-Dihydroxy-2-naphthoate + all-trans-Polyprenyl diphosphate <=> Demethylmenaquinol. all-trans-Polyprenyl diphosphate + 1,4-Dihydroxy-2-naphthoate <=> Demethylmenaquinol + Diphosphate + CO2 (R10757, EC 2.5.1.74). Catalysed by 1,4-dihydroxy-2-naphthoate polyprenyltransferase: BC3149, BC4857.
9. Demethylmenaquinol <=> Menaquinol. Demethylmenaquinol + S-Adenosyl-L-methionine <=> Menaquinol + S-Adenosyl-L-homocysteine (R09736, EC 2.1.1.163). Catalysed by demethylmenaquinone methyltransferase / 2-methoxy-6-polyprenyl-1,4-benzoquinol methylase: BC1513.

## C5 isoprenoid biosynthesis, non-mevalonate pathway (module M00096, partly present)
1. D-Glyceraldehyde 3-phosphate + Pyruvate <=> 1-Deoxy-D-xylulose 5-phosphate. Pyruvate + D-Glyceraldehyde 3-phosphate <=> 1-Deoxy-D-xylulose 5-phosphate + CO2 (R05636, EC 2.2.1.7). Catalysed by 1-deoxy-D-xylulose-5-phosphate synthase: BC4176.
2. 1-Deoxy-D-xylulose 5-phosphate <=> 2-C-Methyl-D-erythritol 4-phosphate. 2-C-Methyl-D-erythritol 4-phosphate + NADP+ <=> 1-Deoxy-D-xylulose 5-phosphate + NADPH + H+ (R05688, EC 1.1.1.267). Catalysed by 1-deoxy-D-xylulose-5-phosphate reductoisomerase: BC3341, BC3819.
